One subsystem of AGORA2 Lactobacillus buchneri ATCC 11577, a genome-scale metabolic model of Lactobacillus buchneri ATCC 11577, version 2.01: 3 reactions and 3 genes.
Reactions are grouped by the subsystem they have in other AGORA2 strains.

1. 1,3-propanediol dehydrogenase, EC 1.1.1.202
   3-Hydroxypropanal + H+ + NADH => Propane-1,3-diol + NAD+  (cytoplasm)

2. Phosphate acetyltransferase, EC 2.3.1.8
   phosphate + Propanoyl-CoA => CoA + Propanoyl phosphate  (cytoplasm)
   Genes: 525318.3.peg.2386

3. Propionate kinase, EC 2.7.2.1
   ADP + Propanoyl phosphate <=> ATP + Propionate  (cytoplasm)
   Genes: 525318.3.peg.1127 or 525318.3.peg.1927

Subsystem: Propanoate metabolism